One subsystem of 1406431.0 (lanl/friendlyNets), a genome-scale metabolic model of Massilia sp. WF1: 8 reactions and 6 genes.
The model file names no subsystems; reactions are grouped by the subsystem or pathway that their identifiers have in BiGG, VMH, KEGG or MetaCyc, so a group may be only a fragment of its pathway.

- Toxopyrimidine + ATP → 4-Amino-5-phosphomethyl-2-methylpyrimidine + ADP + H+ in the cytosol. ATP:4-amino-5-hydroxymethyl-2-methylpyrimidine 5-phosphotransferase (EC 2.7.1.49), encoded by WP_047826986.1 or WP_047821695.1.
- ATP + H+ + 4-Amino-5-phosphomethyl-2-methylpyrimidine → ADP + 4-Amino-2-methyl-5-diphosphomethylpyrimidine in the cytosol. ATP:4-amino-2-methyl-5-phosphomethylpyrimidine phosphotransferase (EC 2.7.4.7), encoded by WP_047826986.1 or WP_047821695.1.
- 4-Methyl-5--2-phosphoethyl-thiazole + 4-Amino-2-methyl-5-diphosphomethylpyrimidine → Thiamine phosphate + PPi in the cytosol. 2-methyl-4-amino-5-hydroxymethylpyrimidine-diphosphate:4-methyl-5-(2-phosphoethyl)-thiazole 2-methyl-4-aminopyridine-5-methenyltransferase (EC 2.5.1.3), encoded by WP_047826987.1.
- ATP + H+ + Thiamine phosphate → ADP + TPP in the cytosol. ATP:thiamin-phosphate phosphotransferase (EC 2.7.4.16), encoded by WP_047821421.1.
- 2-(2-Carboxy-4-methylthiazol-5-yl)ethyl phosphate + 2 H+ + 4-Amino-2-methyl-5-diphosphomethylpyrimidine → CO2 + PPi + Thiamine phosphate in the cytosol. thiamine-phosphate diphosphorylase (EC 2.5.1.3), encoded by WP_047826987.1.
- S-Adenosyl-L-methionine + AIR ⇌ CO + Formate + L-Methionine + H+ + 4-Amino-5-phosphomethyl-2-methylpyrimidine + 5'-Deoxyadenosine in the cytosol. thiC (gene name) (EC 4.1.99.17), encoded by WP_047826919.1.
- Pyruvate + H+ + Glyceraldehyde3-phosphate → CO2 + 1-deoxy-D-xylulose5-phosphate in the cytosol. 1-Deoxy-D-xylulose-5-phosphate pyruvate-lyase (carboxylating) (EC 2.2.1.7), encoded by WP_052233568.1.
- ATP + Thiamin → ADP + H+ + Thiamine phosphate in the cytosol. ATP:thiamine phosphotransferase (EC 2.7.1.89), no gene assigned.

Subsystem: Thiamine metabolism